Vitamin B12 metabolism in Salmonella enterica subsp enterica serovar Enteritidis str 622731 39
Subsystem of AGORA2 Salmonella enterica subsp enterica serovar Enteritidis str 622731 39, a genome-scale metabolic model of Salmonella enterica subsp enterica serovar Enteritidis str 622731 39, version 2.01. It holds 36 reactions and 28 genes.

- ATP + Cobinamide + proton <-> Adenosyl cobinamide + triphosphate(5-) in the cytosol. Cobinamide adenyltransferase (EC 2.5.1.17), encoded by SEEE3139_RS36185. MetaNetX MNXR81868.
- Adenosyl cobinamide + ATP -> Adenosyl cobinamide phosphate + ADP + proton in the cytosol. Adenosyl cobinamide kinase (EC 2.7.1.156), encoded by SEEE3139_RS39800. MetaNetX MNXR81559.
- Adenosyl cobinamide phosphate + GTP + proton -> Adenosine-GDP-cobinamide + Diphosphate in the cytosol. Adenosyl cobinamide phosphate guanyltransferase (EC 2.7.1.156), encoded by 887064.3.3331_35.peg. MetaNetX MNXR356.
- Adenosine-GDP-cobinamide + N1-(alpha-D-ribosyl)-5,6-dimethylbenzimidazole -> Adenosylcobalamin + GMP + proton in the cytosol. Adenosylcobalamin 5-phosphate synthase (EC 3.1.3.73), encoded by 887064.3.3332_37.peg. MetaNetX MNXR81563.
- Adenosyl cobinamide + GTP -> Adenosyl cobinamide phosphate + GDP + proton in the cytosol. Adenosyl cobinamide kinase (GTP) (EC 2.7.1.156), encoded by SEEE3139_RS39800. MetaNetX MNXR85460.
- 2 Cob(I)alamin + proton + Nicotinamide adenine dinucleotide <-> 2 Cob(II)alamin + Nicotinamide adenine dinucleotide - reduced in the cytosol. NADH cobIIalamin oxidoreductase (EC 1.16.1.4), encoded by SEEE3139_RS39625. MetaNetX MNXR84736.
- S-Adenosyl-L-methionine + cobalt-precorrin 3 -> S-Adenosyl-L-homocysteine + cobalt-precorrin 4 in the cytosol. precorrin-3B C17-methyltransferase (EC 2.1.1.131), encoded by 887064.3.3321_9.peg or 887064.3.3322_9.peg. MetaNetX MNXR68567.
- S-Adenosyl-L-methionine + Precorrin 1 <-> S-Adenosyl-L-homocysteine + dihydrosirohydrochlorin in the cytosol. S adenosyl L methionine precorrin 1 C methyltransferase, encoded by SEEE3139_RS40215. MetaNetX MNXR6043.
- S-Adenosyl-L-methionine + Uroporphyrinogen III <-> S-Adenosyl-L-homocysteine + proton + Precorrin 1 in the cytosol. S adenosyl L methionine uroporphyrinogen III C methyltransferase, encoded by SEEE3139_RS40215. MetaNetX MNXR5475.
- S-Adenosyl-L-methionine + dihydrosirohydrochlorin -> S-Adenosyl-L-homocysteine + proton + Precorrin 3 A in the cytosol. precorrin-2 C20-methyltransferase (EC 2.1.1.130), encoded by 887064.3.3325.peg. MetaNetX MNXR4115.
- dihydrosirohydrochlorin + Nicotinamide adenine dinucleotide -> proton + Nicotinamide adenine dinucleotide - reduced + sirohydrochlorin in the cytosol. sirohydrochlorin dehydrogenase (NAD) (EC 1.3.1.76, 2.1.1.107), encoded by 887064.3.3416_1_2.peg or 887064.3.3416_1_2.peg. MetaNetX MNXR69898.
- Co2+ + sirohydrochlorin -> cobalt-precorrin 2 + proton in the cytosol. sirohydrochlorin cobaltochelatase, irreversible (EC 4.99.1.3), encoded by 887064.3.3324_3.peg. MetaNetX MNXR85382.
- Fe2+ + sirohydrochlorin -> 3 proton + Siroheme in the cytosol. sirohydrochlorin ferrochelatase (EC 2.1.1.107, 1.3.1.76, 4.99.1.4), encoded by SEEE3139_RS39765 or SEEE3139_RS40215. MetaNetX MNXR69900.
- S-Adenosyl-L-methionine + cobalt-precorrin 4 -> S-Adenosyl-L-homocysteine + cobalt-precorrin 5 + proton in the cytosol. precorrin-4 C11-methyltransferase (EC 2.1.1.133), no gene assigned. MetaNetX MNXR68568.
- S-Adenosyl-L-methionine + cobalt-precorrin 5 + Water -> Acetaldehyde + S-Adenosyl-L-homocysteine + cobalt-precorrin 6 + proton in the cytosol. precorrin-5 C1-methyltransferase (EC 2.1.1.-), no gene assigned. MetaNetX MNXR68569.
- cobalt-precorrin 6 + proton + Nicotinamide adenine dinucleotide phosphate - reduced -> cobalt-dihydro-precorrin 6 + Nicotinamide adenine dinucleotide phosphate in the cytosol. precorrin-6A reductase (EC 1.3.1.54), encoded by 887064.3.3323_15.peg. MetaNetX MNXR82030.
- 2 S-Adenosyl-L-methionine + cobalt-dihydro-precorrin 6 -> 2 S-Adenosyl-L-homocysteine + Carbon dioxide + cobalt-precorrin 8 + proton in the cytosol. precorrin-6Y C5,15-methyltransferase (decarboxylating) (EC 2.1.1.132), encoded by 887064.3.3318_21.peg. MetaNetX MNXR71639.
- cobalt-precorrin 8 <-> Cobyrinate in the cytosol. precorrin-8X methylmutase (EC 5.4.1.2), encoded by 887064.3.3316_24.peg. MetaNetX MNXR82041.
- 2 ATP + Cobyrinate + 2 L-glutamine + Water -> 2 ADP + Cob(II)yrinate a,c diamide + 2 L-glutamate + proton + Diphosphate in the cytosol. Cob(II)yrinate a,c-diamide synthase (glutamine-hydrolysing) (EC 6.3.1.-), encoded by 887064.3.3314_27.peg. MetaNetX MNXR82083.
- 2 Cob(II)yrinate a,c diamide + Nicotinamide adenine dinucleotide - reduced -> 2 Cob(I)yrinate a,c diamide + proton + Nicotinamide adenine dinucleotide in the cytosol. cob(II)yrinic acid a,c-diamide reductase (EC 1.16.8.1), no gene assigned. MetaNetX MNXR71302.
- ATP + Cob(I)yrinate a,c diamide + proton -> Adenosyl cobyrinate diamide + triphosphate(5-) in the cytosol. cob(I)yrinic acid a,c-diamide adenosyltransferase (EC 2.5.1.17), encoded by 887064.3.2573_31.peg or 887064.3.3299_31.peg. MetaNetX MNXR82082.
- Adenosyl cobyrinate diamide + 4 ATP + 4 L-glutamine + 4 Water -> adenosyl-cobyric acid + 4 ADP + 4 L-glutamate + 4 proton + 4 hydrogenphosphate in the cytosol. adenosylcobyric acid synthase (glutamine-hydrolysing) (EC 6.3.5.10), encoded by 887064.3.3330.peg. MetaNetX MNXR81554.
- adenosyl-cobyric acid + 1-Aminopropan-2-ol + ATP -> Adenosyl cobinamide + ADP + proton + hydrogenphosphate in the cytosol. adenosylcobinamide-phosphate synthase (EC 6.3.1.10), encoded by 887064.3.2010.peg or 887064.3.3331_35.peg. MetaNetX MNXR81553.
- adenosyl-cobyric acid + D-1-Aminopropan-2-ol O-phosphate + ATP -> Adenosyl cobinamide phosphate + ADP + proton + hydrogenphosphate in the cytosol. adenosylcobinamide-phosphate synthase (EC 6.3.1.10), encoded by 887064.3.3315_33.peg. MetaNetX MNXR469.
- S-Adenosyl-L-methionine + Cobalt-precorrin-5b -> S-Adenosyl-L-homocysteine + cobalt-precorrin 6 in the cytosol. Precorrin-5 C1-methyltransferase, step 2, encoded by 887064.3.3317_13.peg. MetaNetX MNXR71638.
- 2 S-Adenosyl-L-methionine + Coproporphyrinogen III -> 2 Carbon dioxide + 2 5-Deoxyadenosine + 2 L-methionine + Protoporphyrinogen IX in the cytosol. Oxygen Independent coproporphyrinogen-III oxidase (EC 1.3.99.22), encoded by SEEE3139_RS40945. MetaNetX MNXR1273.
- 3 Fumarate + Protoporphyrinogen IX -> Protoporphyrin + 3 Succinate in the cytosol. protoporphyrinogen oxidase (anaerobic) (EC 1.3.3.4), encoded by SEEE3139_RS38275. MetaNetX MNXR69778.
- ATP + L-threonine -> ADP + proton + L-Threonine O-3-phosphate in the cytosol. L threonine kinase (EC 2.7.1.177), no gene assigned. MetaNetX MNXR27465.
- proton + L-Threonine O-3-phosphate -> D-1-Aminopropan-2-ol O-phosphate + Carbon dioxide in the cytosol. threonine-phosphate decarboxylase (EC 4.1.1.81), encoded by 887064.3.1240.peg. MetaNetX MNXR5061.
- S-Adenosyl-L-methionine + Precorrin 3B -> S-Adenosyl-L-homocysteine + 3 proton + Precorrin 4 in the cytosol. precorrin-3B C17-methyltransferase (EC 2.1.1.131), encoded by 887064.3.3321_9.peg or 887064.3.3322_9.peg. MetaNetX MNXR4114.
- S-Adenosyl-L-methionine + Precorrin 4 -> S-Adenosyl-L-homocysteine + proton + Precorrin 5 in the cytosol. precorrin-4 C11-methyltransferase (EC 2.1.1.133), encoded by 887064.3.3320.peg. MetaNetX MNXR4113.
- proton + Nicotinamide adenine dinucleotide phosphate - reduced + Precorrin 6A -> Nicotinamide adenine dinucleotide phosphate + Precorrin 6B in the cytosol. precorrin-6A reductase (EC 1.3.1.54), encoded by 887064.3.3323_15.peg. MetaNetX MNXR83575.
- 2 S-Adenosyl-L-methionine + Precorrin 6B -> 2 S-Adenosyl-L-homocysteine + Carbon dioxide + 2 proton + Precorrin 8 in the cytosol. precorrin-6Y C5,15-methyltransferase (decarboxylating) (EC 2.1.1.132), encoded by 887064.3.3319_17.peg. MetaNetX MNXR82040.
- proton + Precorrin 8 -> Hydrogenobyrinate in the cytosol. precorrin-8X methylmutase (EC 5.4.1.2), encoded by 887064.3.3316_24.peg. MetaNetX MNXR83577.
- 2 ATP + 2 L-glutamine + Water + Hydrogenobyrinate -> 2 ADP + 2 L-glutamate + proton + Hydrogenobyrinate a,c diamide + Diphosphate in the cytosol. Hydrogenobyrinate  <=> Hydrogenobyrinate a,c diamide (EC 6.3.5.9, 6.3.5.11), encoded by 887064.3.3314_27.peg. MetaNetX MNXR69835.
- N1-(5-Phospho-alpha-D-ribosyl)-5,6-dimethylbenzimidazole + Water -> hydrogenphosphate + N1-(alpha-D-ribosyl)-5,6-dimethylbenzimidazole in the cytosol. alpha-ribazole 5-phosphate phosphatase (EC 3.1.3.-), encoded by SEEE3139_RS30080. MetaNetX MNXR4671.

Genes: 887064.3.3331_35.peg, 887064.3.2010.peg, 887064.3.3315_33.peg, 887064.3.3330.peg, SEEE3139_RS39800, 887064.3.3332_37.peg, SEEE3139_RS36185, SEEE3139_RS39625, 887064.3.3321_9.peg, 887064.3.3322_9.peg, 887064.3.3317_13.peg, 887064.3.3318_21.peg, 887064.3.3323_15.peg, 887064.3.3316_24.peg, SEEE3139_RS40945, 887064.3.2573_31.peg, 887064.3.3299_31.peg, 887064.3.3314_27.peg, SEEE3139_RS40215, 887064.3.3320.peg, 887064.3.3325.peg, 887064.3.3319_17.peg, SEEE3139_RS38275, SEEE3139_RS30080, 887064.3.3324_3.peg, 887064.3.3416_1_2.peg, SEEE3139_RS39765, 887064.3.1240.peg